P3_G8 (Mvgnu/glyclact): Central Metabolism
Organism: an organism or community that the file does not name
6 reactions and 13 genes.
The model file names no subsystems; reactions are grouped by the subsystem or pathway that their identifiers have in BiGG, VMH, KEGG or MetaCyc, so a group may be only a fragment of its pathway.

reaction | equation | compartment | EC | gene rule | PMID
1,3-propanediol dehydrogenase | 3-Hydroxypropanal + H+ + Nicotinamide adenine dinucleotide - reduced <=> 1,3-Propanediol + Nicotinamide adenine dinucleotide | cytosol | 1.1.1.202 | MAJGOJGM_04302 or MAJGOJGM_04309 | -
Inositol 2-dehydrogenase | Myo-Inositol + Nicotinamide adenine dinucleotide => 2-Inosose + H+ + Nicotinamide adenine dinucleotide - reduced | cytosol | 1.1.1.18 | MAJGOJGM_01822 or MAJGOJGM_01845 or MAJGOJGM_02163 | -
3-oxoacid CoA-transferase (Succinyl-CoA: acetoacetate) | Acetoacetate + Succinyl-CoA <=> Acetoacetyl-CoA + Succinate | cytosol | 2.8.3.5 | MAJGOJGM_00842 or MAJGOJGM_06942 or (MAJGOJGM_00842 and MAJGOJGM_00843) | -
Fumarate reductase / succinate dehydrogenase (irreversible) (periplasmic, membrane potential dissipating) | 2 H+ [periplasm] + Menaquinone 8 [cytosol] + Succinate [cytosol] => Fumarate [cytosol] + 2 H+ [cytosol] + Menaquinol 8 [cytosol] | several | - | MAJGOJGM_06980 and MAJGOJGM_06981 and MAJGOJGM_06982 | -
Pyruvate,phosphate dikinase. | ATP + Phosphate + Pyruvate => AMP + H+ + Phosphoenolpyruvate + Diphosphate | cytosol | 2.7.9.1 | MAJGOJGM_06616 or MAJGOJGM_06619 | -
Vinylacetyl-CoA Delta-isomerase | Vinylacetyl-CoA <=> Crotonoyl-CoA | cytosol | 5.3.3.3 | - | -

Genes: MAJGOJGM_04302, MAJGOJGM_04309, MAJGOJGM_06980, MAJGOJGM_06981, MAJGOJGM_06982, MAJGOJGM_01822, MAJGOJGM_01845, MAJGOJGM_02163, MAJGOJGM_00842, MAJGOJGM_06942, MAJGOJGM_00843, MAJGOJGM_06616, MAJGOJGM_06619